698951.3 (emmamglass/Gardnerella_Pangenome): Exchange and demand reactions
Organism: Gardnerella vaginalis 75712
48 reactions.

Boundary reactions, extracellular, both ways: FADH2; TPP; Manganese(IV) oxide; 4MOP; Tetrathionate; Dethiobiotin; L-Histidine; Fe2+; Co3+; Squalene 2,3-oxide; Ca2+; 3MOP; Mg; Glycerophosphoglycerol; fe3; Na+; K+; H+; methymenaquinol 7; O2; Ubiquinone-8; L-Alanine; L-Arginine; L-Asparagine; L-Aspartate; L-Cysteine; L-Glutamine; L-Glutamate; Glycine; L-Isoleucine; L-Leucine; L-Lysine; L-Methionine; L-Phenylalanine; L-Proline; L-Serine; L-Threonine; L-Tryptophan; L-Tyrosine; L-Valine; D-Glucose; Co2+; Mn2+; Cl-; Histidine; N2; Phosphate.

Boundary reactions, cytosol, leaves the system: Biomass.